Cardiolipin Biosynthesis CL(16:0/20:2(11Z,14Z)/16:0/22:5(4Z,7Z,10Z,13Z,16Z)) (SMP0207015)

Organism: Homo sapiens
Category: Metabolite Pathway / Metabolic

Description:
Cardiolipin (CL) is an important component of the inner mitochondrial membrane where it constitutes about 20% of the total lipid composition. It is essential for the optimal function of numerous enzymes that are involved in mitochondrial energy metabolism (Wikipedia). Cardiolipin biosynthesis occurs mainly in the mitochondria, but there also exists an alternative synthesis route for CDP-diacylglycerol that takes place in the endoplasmic reticulum. This second route may supplement this pathway. All membrane-localized enzymes are coloured dark green in the image. First, dihydroxyacetone phosphate (or glycerone phosphate) from glycolysis is used by the cytosolic enzyme glycerol-3-phosphate dehydrogenase [NAD(+)] to synthesize sn-glycerol 3-phosphate. Second, the mitochondrial outer membrane enzyme glycerol-3-phosphate acyltransferase esterifies an acyl-group to the sn-1 position of sn-glycerol 3-phosphate to form 1-acyl-sn-glycerol 3-phosphate (lysophosphatidic acid or LPA). Third, the enzyme 1-acyl-sn-glycerol-3-phosphate acyltransferase converts LPA into phosphatidic acid (PA or 1,2-diacyl-sn-glycerol 3-phosphate) by esterifying an acyl-group to the sn-2 position of the glycerol backbone. PA is then transferred to the inner mitochondrial membrane to continue cardiolipin synthesis. Fourth, magnesium-dependent phosphatidate cytidylyltransferase catalyzes the conversion of PA into CDP-diacylglycerol. Fifth, CDP-diacylglycerol--glycerol-3-phosphate 3-phosphatidyltransferase synthesizes phosphatidylglycerophosphate (PGP). Sixth, phosphatidylglycerophosphatase and protein-tyrosine phosphatase dephosphorylates PGP to form phosphatidylglycerol (PG). Last, cardiolipin synthase catalyzes the synthesis of cardiolipin by transferring a phosphatidyl group from a second CDP-diacylglycerol to PG. It requires a divalent metal cation cofactor.

Proteins:
Glycerol-3-phosphate dehydrogenase [NAD(+)], cytoplasmic (GPD1, P21695); 1-Acyl-sn-glycerol-3-phosphate acyltransferase epsilon (AGPAT5, Q9NUQ2); Phosphatidate cytidylyltransferase 2 (CDS2, O95674); CDP-diacylglycerol--glycerol-3-phosphate 3-phosphatidyltransferase, mitochondrial (PGS1, Q32NB8); Phosphatidylglycerophosphatase and protein-tyrosine phosphatase 1 (PTPMT1, Q8WUK0); Cardiolipin synthase (CRLS1, Q9UJA2); Glycerol-3-phosphate acyltransferase

Genes in the diagram:
GPAM

Metabolites:
CDP-DG(16:0/22:5(4Z,7Z,10Z,13Z,16Z)); Coenzyme A; Cytidine monophosphate; Cytidine triphosphate; Dihydroxyacetone phosphate; Eicosadienoyl-CoA; Glycerol 3-phosphate; Hydrogen Ion; LysoPA(16:0/0:0); NAD; NADH; PA(16:0/20:2(11Z,14Z)); PG(16:0/16:0); Phosphate; Pyrophosphate; Water

Reactions among these elements:
1. Dihydroxyacetone phosphate + NADH => Glycerol 3-phosphate + NAD; enzyme: Glycerol-3-phosphate dehydrogenase [NAD(+)], cytoplasmic (GPD1)
2. LysoPA(16:0/0:0) + Eicosadienoyl-CoA => Coenzyme A + PA(16:0/20:2(11Z,14Z)); enzyme: 1-Acyl-sn-glycerol-3-phosphate acyltransferase epsilon

References:
PMID 16678169, PMID 21173190, PMID 22409430, PMID 18238778, PMID 16460752, PMID 24549054, PMID 7772607, PMID 14702039, PMID 17974005